Metabolic pathways - Pseudobutyrivibrio xylanivorans (part 1 of 5)
KEGG pathway pxv01100
Organism: Pseudobutyrivibrio xylanivorans (Prokaryotes > Bacteria > Clostridia > Pseudobutyrivibrio)
Projected from a reference pathway through KEGG orthologs, so not all of it need apply to this organism.
Class: Pathway map

Fatty acid biosynthesis, elongation (module M00083, complete in this genome)
1) Acetyl-[acyl-carrier protein] + Malonyl-[acyl-carrier protein] <=> Acetoacetyl-[acp]. Acetyl-[acyl-carrier protein] + Malonyl-[acyl-carrier protein] <=> Acetoacetyl-[acp] + CO2 + Acyl-carrier protein (R04355, EC 2.3.1.179). Catalysed by 3-oxoacyl-[acyl-carrier-protein] synthase II: fabF (FXF36_02455).
2) Acetoacetyl-[acp] <=> (3R)-3-Hydroxybutanoyl-[acyl-carrier protein]. (3R)-3-Hydroxybutanoyl-[acyl-carrier protein] + NADP+ <=> Acetoacetyl-[acp] + NADPH + H+ (R04533, EC 1.1.1.100). Catalysed by 3-oxoacyl-[acyl-carrier protein] reductase: fabG (FXF36_02460), FXF36_05190, FXF36_08195.
3) (3R)-3-Hydroxybutanoyl-[acyl-carrier protein] <=> But-2-enoyl-[acyl-carrier protein]. (3R)-3-Hydroxybutanoyl-[acyl-carrier protein] <=> But-2-enoyl-[acyl-carrier protein] + H2O (R04428, EC 4.2.1.59). Catalysed by 3-hydroxyacyl-[acyl-carrier-protein] dehydratase: fabZ (FXF36_02450).
4) But-2-enoyl-[acyl-carrier protein] <=> Butyryl-[acp]. Butyryl-[acp] + NAD+ <=> But-2-enoyl-[acyl-carrier protein] + NADH + H+ (R04429, EC 1.3.1.9). Catalysed by enoyl-[acyl-carrier protein] reductase II: FXF36_02470.
5) Butyryl-[acp] + Malonyl-[acyl-carrier protein] <=> 3-Oxohexanoyl-[acp]. Butyryl-[acp] + Malonyl-[acyl-carrier protein] <=> 3-Oxohexanoyl-[acp] + CO2 + Acyl-carrier protein (R04952, EC 2.3.1.179). Catalysed by 3-oxoacyl-[acyl-carrier-protein] synthase II: fabF.
6) 3-Oxohexanoyl-[acp] <=> (3R)-3-Hydroxyhexanoyl-[acyl-carrier protein]. (3R)-3-Hydroxyhexanoyl-[acyl-carrier protein] + NADP+ <=> 3-Oxohexanoyl-[acp] + NADPH + H+ (R04953, EC 1.1.1.100). Catalysed by 3-oxoacyl-[acyl-carrier protein] reductase: fabG, FXF36_05190, FXF36_08195.
7) (3R)-3-Hydroxyhexanoyl-[acyl-carrier protein] <=> trans-Hex-2-enoyl-[acp]. (3R)-3-Hydroxyhexanoyl-[acyl-carrier protein] <=> trans-Hex-2-enoyl-[acp] + H2O (R04954, EC 4.2.1.59). Catalysed by 3-hydroxyacyl-[acyl-carrier-protein] dehydratase: fabZ.
8) trans-Hex-2-enoyl-[acp] <=> Hexanoyl-[acp]. Hexanoyl-[acp] + NAD+ <=> trans-Hex-2-enoyl-[acp] + NADH + H+ (R04955, EC 1.3.1.9). Catalysed by enoyl-[acyl-carrier protein] reductase II: FXF36_02470.
9) Hexanoyl-[acp] + Malonyl-[acyl-carrier protein] <=> 3-Oxooctanoyl-[acp]. Hexanoyl-[acp] + Malonyl-[acyl-carrier protein] <=> 3-Oxooctanoyl-[acp] + CO2 + Acyl-carrier protein (R04957, EC 2.3.1.179). Catalysed by 3-oxoacyl-[acyl-carrier-protein] synthase II: fabF.
10) 3-Oxooctanoyl-[acp] <=> (3R)-3-Hydroxyoctanoyl-[acyl-carrier protein]. (3R)-3-Hydroxyoctanoyl-[acyl-carrier protein] + NADP+ <=> 3-Oxooctanoyl-[acp] + NADPH + H+ (R04536, EC 1.1.1.100). Catalysed by 3-oxoacyl-[acyl-carrier protein] reductase: fabG, FXF36_05190, FXF36_08195.
11) (3R)-3-Hydroxyoctanoyl-[acyl-carrier protein] <=> trans-Oct-2-enoyl-[acp]. (3R)-3-Hydroxyoctanoyl-[acyl-carrier protein] <=> trans-Oct-2-enoyl-[acp] + H2O (R04537, EC 4.2.1.59). Catalysed by 3-hydroxyacyl-[acyl-carrier-protein] dehydratase: fabZ.
12) trans-Oct-2-enoyl-[acp] <=> Octanoyl-[acp]. Octanoyl-[acp] + NAD+ <=> trans-Oct-2-enoyl-[acp] + NADH + H+ (R04958, EC 1.3.1.9). Catalysed by enoyl-[acyl-carrier protein] reductase II: FXF36_02470.
13) Octanoyl-[acp] + Malonyl-[acyl-carrier protein] <=> 3-Oxodecanoyl-[acp]. Octanoyl-[acp] + Malonyl-[acyl-carrier protein] <=> 3-Oxodecanoyl-[acp] + CO2 + Acyl-carrier protein (R04960, EC 2.3.1.179). Catalysed by 3-oxoacyl-[acyl-carrier-protein] synthase II: fabF.
14) 3-Oxodecanoyl-[acp] <=> (3R)-3-Hydroxydecanoyl-[acyl-carrier protein]. (3R)-3-Hydroxydecanoyl-[acyl-carrier protein] + NADP+ <=> 3-Oxodecanoyl-[acp] + NADPH (R04534, EC 1.1.1.100). Catalysed by 3-oxoacyl-[acyl-carrier protein] reductase: fabG, FXF36_05190, FXF36_08195.
15) (3R)-3-Hydroxydecanoyl-[acyl-carrier protein] <=> trans-Dec-2-enoyl-[acp]. (3R)-3-Hydroxydecanoyl-[acyl-carrier protein] <=> trans-Dec-2-enoyl-[acp] + H2O (R04535, EC 4.2.1.59). Catalysed by 3-hydroxyacyl-[acyl-carrier-protein] dehydratase: fabZ.
16) trans-Dec-2-enoyl-[acp] <=> Decanoyl-[acp]. Decanoyl-[acp] + NAD+ <=> trans-Dec-2-enoyl-[acp] + NADH + H+ (R04961, EC 1.3.1.9). Catalysed by enoyl-[acyl-carrier protein] reductase II: FXF36_02470.
17) Decanoyl-[acp] + Malonyl-[acyl-carrier protein] <=> 3-Oxododecanoyl-[acp]. Decanoyl-[acp] + Malonyl-[acyl-carrier protein] <=> 3-Oxododecanoyl-[acp] + CO2 + Acyl-carrier protein (R04963, EC 2.3.1.179). Catalysed by 3-oxoacyl-[acyl-carrier-protein] synthase II: fabF.
18) 3-Oxododecanoyl-[acp] <=> (3R)-3-Hydroxydodecanoyl-[acyl-carrier protein]. (3R)-3-Hydroxydodecanoyl-[acyl-carrier protein] + NADP+ <=> 3-Oxododecanoyl-[acp] + NADPH + H+ (R04964, EC 1.1.1.100). Catalysed by 3-oxoacyl-[acyl-carrier protein] reductase: fabG, FXF36_05190, FXF36_08195.
19) (3R)-3-Hydroxydodecanoyl-[acyl-carrier protein] <=> trans-Dodec-2-enoyl-[acp]. (3R)-3-Hydroxydodecanoyl-[acyl-carrier protein] <=> trans-Dodec-2-enoyl-[acp] + H2O (R04965, EC 4.2.1.59). Catalysed by 3-hydroxyacyl-[acyl-carrier-protein] dehydratase: fabZ.
20) trans-Dodec-2-enoyl-[acp] <=> Dodecanoyl-[acyl-carrier protein]. Dodecanoyl-[acyl-carrier protein] + NAD+ <=> trans-Dodec-2-enoyl-[acp] + NADH + H+ (R04724, EC 1.3.1.9). Catalysed by enoyl-[acyl-carrier protein] reductase II: FXF36_02470.
21) Dodecanoyl-[acyl-carrier protein] + Malonyl-[acyl-carrier protein] <=> 3-Oxotetradecanoyl-[acp]. Dodecanoyl-[acyl-carrier protein] + Malonyl-[acyl-carrier protein] <=> 3-Oxotetradecanoyl-[acp] + CO2 + Acyl-carrier protein (R04726, EC 2.3.1.179). Catalysed by 3-oxoacyl-[acyl-carrier-protein] synthase II: fabF.
22) 3-Oxotetradecanoyl-[acp] <=> (3R)-3-Hydroxytetradecanoyl-[acyl-carrier protein]. (3R)-3-Hydroxytetradecanoyl-[acyl-carrier protein] + NADP+ <=> 3-Oxotetradecanoyl-[acp] + NADPH + H+ (R04566, EC 1.1.1.100). Catalysed by 3-oxoacyl-[acyl-carrier protein] reductase: fabG, FXF36_05190, FXF36_08195.
23) (3R)-3-Hydroxytetradecanoyl-[acyl-carrier protein] <=> trans-Tetradec-2-enoyl-[acp]. (3R)-3-Hydroxytetradecanoyl-[acyl-carrier protein] <=> trans-Tetradec-2-enoyl-[acp] + H2O (R04568, EC 4.2.1.59). Catalysed by 3-hydroxyacyl-[acyl-carrier-protein] dehydratase: fabZ.
24) trans-Tetradec-2-enoyl-[acp] <=> Tetradecanoyl-[acp]. Tetradecanoyl-[acp] + NAD+ <=> trans-Tetradec-2-enoyl-[acp] + NADH + H+ (R04966, EC 1.3.1.9). Catalysed by enoyl-[acyl-carrier protein] reductase II: FXF36_02470.
25) Tetradecanoyl-[acp] + Malonyl-[acyl-carrier protein] <=> 3-Oxohexadecanoyl-[acp]. Tetradecanoyl-[acp] + Malonyl-[acyl-carrier protein] <=> 3-Oxohexadecanoyl-[acp] + CO2 + Acyl-carrier protein (R04968, EC 2.3.1.179). Catalysed by 3-oxoacyl-[acyl-carrier-protein] synthase II: fabF.
26) 3-Oxohexadecanoyl-[acp] <=> (3R)-3-Hydroxypalmitoyl-[acyl-carrier protein]. (3R)-3-Hydroxypalmitoyl-[acyl-carrier protein] + NADP+ <=> 3-Oxohexadecanoyl-[acp] + NADPH + H+ (R04543, EC 1.1.1.100). Catalysed by 3-oxoacyl-[acyl-carrier protein] reductase: fabG, FXF36_05190, FXF36_08195.
27) (3R)-3-Hydroxypalmitoyl-[acyl-carrier protein] <=> trans-Hexadec-2-enoyl-[acp]. (3R)-3-Hydroxypalmitoyl-[acyl-carrier protein] <=> trans-Hexadec-2-enoyl-[acp] + H2O (R04544, EC 4.2.1.59). Catalysed by 3-hydroxyacyl-[acyl-carrier-protein] dehydratase: fabZ.
28) trans-Hexadec-2-enoyl-[acp] <=> Hexadecanoyl-[acp]. Hexadecanoyl-[acp] + NAD+ <=> trans-Hexadec-2-enoyl-[acp] + NADH + H+ (R04969, EC 1.3.1.9). Catalysed by enoyl-[acyl-carrier protein] reductase II: FXF36_02470.

Valine/isoleucine biosynthesis, pyruvate => valine / 2-oxobutanoate => isoleucine (module M00019, complete in this genome)
1) Pyruvate <=> (S)-2-Acetolactate. (S)-2-Acetolactate + CO2 <=> 2 Pyruvate (R00226, EC 2.2.1.6). Catalysed by acetolactate synthase I/II/III large subunit: ilvB (FXF36_01490), ilvB (FXF36_02240), FXF36_03195; acetolactate synthase I/III small subunit: ilvN (FXF36_02235), ilvN (FXF36_13125).
2) (S)-2-Acetolactate <=> 3-Hydroxy-3-methyl-2-oxobutanoic acid (R05071, EC 1.1.1.86). Catalysed by ketol-acid reductoisomerase: ilvC (FXF36_13120).
3) 3-Hydroxy-3-methyl-2-oxobutanoic acid => (R)-2,3-Dihydroxy-3-methylbutanoate. (R)-2,3-Dihydroxy-3-methylbutanoate + NADP+ <=> 3-Hydroxy-3-methyl-2-oxobutanoic acid + NADPH + H+ (R04440, EC 1.1.1.86). Catalysed by ketol-acid reductoisomerase: ilvC.
- Alternative to steps 2-3: (S)-2-Acetolactate => (R)-2,3-Dihydroxy-3-methylbutanoate. (R)-2,3-Dihydroxy-3-methylbutanoate + NADP+ <=> (S)-2-Acetolactate + NADPH + H+ (R04439, EC 1.1.1.86). Catalysed by ketol-acid reductoisomerase: ilvC.
4) (R)-2,3-Dihydroxy-3-methylbutanoate <=> 3-Methyl-2-oxobutanoic acid. (R)-2,3-Dihydroxy-3-methylbutanoate <=> 3-Methyl-2-oxobutanoic acid + H2O (R04441, EC 4.2.1.9). Catalysed by dihydroxy-acid dehydratase: ilvD (FXF36_01495).
5) 3-Methyl-2-oxobutanoic acid <=> L-Valine. L-Valine + 2-Oxoglutarate <=> 3-Methyl-2-oxobutanoic acid + L-Glutamate (R01214, EC 2.6.1.42). Catalysed by branched-chain amino acid aminotransferase: FXF36_05580.
6) New starting compound: 2-Oxobutanoate <=> (S)-2-Aceto-2-hydroxybutanoate. Pyruvate + 2-Oxobutanoate <=> (S)-2-Aceto-2-hydroxybutanoate + CO2 (R08648, EC 2.2.1.6). Catalysed by acetolactate synthase I/II/III large subunit: ilvB, FXF36_03195; acetolactate synthase I/III small subunit: ilvN.
7) (S)-2-Aceto-2-hydroxybutanoate <=> (R)-3-Hydroxy-3-methyl-2-oxopentanoate (R05069, EC 1.1.1.86). Catalysed by ketol-acid reductoisomerase: ilvC.
8) (R)-3-Hydroxy-3-methyl-2-oxopentanoate => (R)-2,3-Dihydroxy-3-methylpentanoate. (R)-2,3-Dihydroxy-3-methylpentanoate + NADP+ <=> (R)-3-Hydroxy-3-methyl-2-oxopentanoate + NADPH + H+ (R05068, EC 1.1.1.86). Catalysed by ketol-acid reductoisomerase: ilvC.
9) (R)-2,3-Dihydroxy-3-methylpentanoate <=> (S)-3-Methyl-2-oxopentanoic acid. (R)-2,3-Dihydroxy-3-methylpentanoate <=> (S)-3-Methyl-2-oxopentanoic acid + H2O (R05070, EC 4.2.1.9). Catalysed by dihydroxy-acid dehydratase: ilvD.
10) (S)-3-Methyl-2-oxopentanoic acid <=> L-Isoleucine. L-Isoleucine + 2-Oxoglutarate <=> (S)-3-Methyl-2-oxopentanoic acid + L-Glutamate (R02199, EC 2.6.1.42). Catalysed by branched-chain amino acid aminotransferase: FXF36_05580.

Histidine biosynthesis, PRPP => histidine (module M00026, complete in this genome)
1) 5-Phospho-alpha-D-ribose 1-diphosphate <=> 1-(5-Phospho-D-ribosyl)-ATP. 1-(5-Phospho-D-ribosyl)-ATP + Diphosphate <=> ATP + 5-Phospho-alpha-D-ribose 1-diphosphate (R01071, EC 2.4.2.17). Catalysed by ATP phosphoribosyltransferase: FXF36_12485; ATP phosphoribosyltransferase regulatory subunit: hisZ (FXF36_12490).
2) 1-(5-Phospho-D-ribosyl)-ATP <=> Phosphoribosyl-AMP. 1-(5-Phospho-D-ribosyl)-ATP + H2O <=> Phosphoribosyl-AMP + Diphosphate (R04035, EC 3.6.1.31). Catalysed by phosphoribosyl-AMP cyclohydrolase / phosphoribosyl-ATP pyrophosphohydrolase: FXF36_12470.
3) Phosphoribosyl-AMP <=> 5-(5-Phospho-D-ribosylaminoformimino)-1-(5-phosphoribosyl)-imidazole-4-carboxamide. Phosphoribosyl-AMP + H2O <=> 5-(5-Phospho-D-ribosylaminoformimino)-1-(5-phosphoribosyl)-imidazole-4-carboxamide (R04037, EC 3.5.4.19). Catalysed by phosphoribosyl-AMP cyclohydrolase / phosphoribosyl-ATP pyrophosphohydrolase: FXF36_12470.
4) 5-(5-Phospho-D-ribosylaminoformimino)-1-(5-phosphoribosyl)-imidazole-4-carboxamide <=> N-(5'-Phospho-D-1'-ribulosylformimino)-5-amino-1-(5''-phospho-D-ribosyl)-4-imidazolecarboxamide (R04640, EC 5.3.1.16). Catalysed by phosphoribosylformimino-5-aminoimidazole carboxamide ribotide isomerase: hisA (FXF36_01850).
5) N-(5'-Phospho-D-1'-ribulosylformimino)-5-amino-1-(5''-phospho-D-ribosyl)-4-imidazolecarboxamide <=> D-erythro-1-(Imidazol-4-yl)glycerol 3-phosphate. N-(5'-Phospho-D-1'-ribulosylformimino)-5-amino-1-(5''-phospho-D-ribosyl)-4-imidazolecarboxamide + L-Glutamine <=> D-erythro-1-(Imidazol-4-yl)glycerol 3-phosphate + 1-(5'-Phosphoribosyl)-5-amino-4-imidazolecarboxamide + L-Glutamate (R04558, EC 4.3.2.10). Catalysed by imidazole glycerol-phosphate synthase subunit HisF: hisF (FXF36_12845); imidazole glycerol-phosphate synthase subunit HisH: hisH (FXF36_12850).
6) D-erythro-1-(Imidazol-4-yl)glycerol 3-phosphate <=> 3-(Imidazol-4-yl)-2-oxopropyl phosphate. D-erythro-1-(Imidazol-4-yl)glycerol 3-phosphate <=> 3-(Imidazol-4-yl)-2-oxopropyl phosphate + H2O (R03457, EC 4.2.1.19). Catalysed by imidazoleglycerol-phosphate dehydratase: hisB (FXF36_12475).
7) 3-(Imidazol-4-yl)-2-oxopropyl phosphate <=> L-Histidinol phosphate. L-Histidinol phosphate + 2-Oxoglutarate <=> 3-(Imidazol-4-yl)-2-oxopropyl phosphate + L-Glutamate (R03243, EC 2.6.1.9). Catalysed by histidinol-phosphate aminotransferase: FXF36_05895.
8) L-Histidinol phosphate <=> L-Histidinol. L-Histidinol phosphate + H2O <=> L-Histidinol + Orthophosphate (R03013, EC 3.1.3.15). Catalysed by histidinol-phosphatase (PHP family): FXF36_08550, FXF36_13875.
9) L-Histidinol <=> L-Histidinal. L-Histidinol + NAD+ <=> L-Histidinal + NADH + H+ (R03012, EC 1.1.1.23). Catalysed by histidinol dehydrogenase: hisD (FXF36_12480).
10) L-Histidinal <=> L-Histidine. L-Histidinal + H2O + NAD+ <=> L-Histidine + NADH + H+ (R01163, EC 1.1.1.23). Catalysed by histidinol dehydrogenase: hisD.

Cobalamin biosynthesis, cobyrinate a,c-diamide => cobalamin (module M00122, complete in this genome)
1) Cob(II)yrinate a,c diamide <=> Adenosyl cobyrinate a,c diamide. 2 ATP + 2 Cob(II)yrinate a,c diamide + [Reduced NADPH---hemoprotein reductase] <=> 2 Triphosphate + 2 Adenosyl cobyrinate a,c diamide + [Oxidized NADPH---hemoprotein reductase] (R12184, EC 2.5.1.17). Catalysed by cob(I)alamin adenosyltransferase: FXF36_07140.
2) Adenosyl cobyrinate a,c diamide <=> Adenosyl cobyrinate hexaamide. Adenosyl cobyrinate a,c diamide + 4 L-Glutamine + 4 ATP + 4 H2O <=> Adenosyl cobyrinate hexaamide + 4 L-Glutamate + 4 Orthophosphate + 4 ADP (R05225, EC 6.3.5.10). Catalysed by adenosylcobyric acid synthase: FXF36_14205.
3) Adenosyl cobyrinate hexaamide <=> Adenosyl cobinamide. ATP + Adenosyl cobyrinate hexaamide + (R)-1-Aminopropan-2-ol <=> ADP + Orthophosphate + Adenosyl cobinamide (R07302, EC 6.3.1.10). Catalysed by adenosylcobinamide-phosphate synthase: cobD (FXF36_13580).
4) Adenosyl cobinamide <=> Adenosyl cobinamide phosphate. Adenosyl cobinamide + ATP <=> Adenosyl cobinamide phosphate + ADP (R05221, EC 2.7.1.156). Catalysed by adenosylcobinamide kinase / adenosylcobinamide-phosphate guanylyltransferase: FXF36_13590, FXF36_13600. Alternatively: Adenosyl cobinamide + GTP <=> Adenosyl cobinamide phosphate + GDP (R06558, EC 2.7.1.156). Catalysed by adenosylcobinamide kinase / adenosylcobinamide-phosphate guanylyltransferase: FXF36_13590, FXF36_13600.
- Alternative to steps 3-4: Adenosyl cobyrinate hexaamide <=> Adenosyl cobinamide phosphate. Adenosyl cobyrinate hexaamide + D-1-Aminopropan-2-ol O-phosphate + ATP <=> Adenosyl cobinamide phosphate + ADP + Orthophosphate (R06529, EC 6.3.1.10). Catalysed by adenosylcobinamide-phosphate synthase: cobD.
5) Adenosyl cobinamide phosphate <=> Adenosine-GDP-cobinamide. Adenosyl cobinamide phosphate + GTP <=> Adenosine-GDP-cobinamide + Diphosphate (R05222, EC 2.7.7.62). Catalysed by adenosylcobinamide kinase / adenosylcobinamide-phosphate guanylyltransferase: FXF36_13590, FXF36_13600.
6) New starting compound: Dimethylbenzimidazole <=> N1-(5-Phospho-alpha-D-ribosyl)-5,6-dimethylbenzimidazole. Nicotinate D-ribonucleotide + Dimethylbenzimidazole <=> Nicotinate + N1-(5-Phospho-alpha-D-ribosyl)-5,6-dimethylbenzimidazole + H+ (R04148, EC 2.4.2.21). Catalysed by nicotinate-nucleotide--dimethylbenzimidazole phosphoribosyltransferase: FXF36_13605.
7) N1-(5-Phospho-alpha-D-ribosyl)-5,6-dimethylbenzimidazole <=> alpha-Ribazole. N1-(5-Phospho-alpha-D-ribosyl)-5,6-dimethylbenzimidazole + H2O <=> alpha-Ribazole + Orthophosphate (R04594, EC 3.1.3.73). Catalysed by alpha-ribazole phosphatase: FXF36_13585.
8) Adenosine-GDP-cobinamide + alpha-Ribazole <=> Cobamide coenzyme. Cobamide coenzyme + GMP <=> Adenosine-GDP-cobinamide + alpha-Ribazole (R05223, EC 2.7.8.26). Catalysed by adenosylcobinamide-GDP ribazoletransferase: FXF36_13595.

Lysine biosynthesis, DAP aminotransferase pathway, aspartate => lysine (module M00527, complete in this genome)
1) L-Aspartate <=> 4-Phospho-L-aspartate. ATP + L-Aspartate <=> ADP + 4-Phospho-L-aspartate (R00480, EC 2.7.2.4). Catalysed by aspartate kinase: FXF36_01910.
2) 4-Phospho-L-aspartate <=> L-Aspartate 4-semialdehyde. L-Aspartate 4-semialdehyde + Orthophosphate + NADP+ <=> 4-Phospho-L-aspartate + NADPH + H+ (R02291, EC 1.2.1.11). Catalysed by aspartate-semialdehyde dehydrogenase: asd (FXF36_13210).
3) L-Aspartate 4-semialdehyde <=> (2S,4S)-4-Hydroxy-2,3,4,5-tetrahydrodipicolinate. L-Aspartate 4-semialdehyde + Pyruvate <=> (2S,4S)-4-Hydroxy-2,3,4,5-tetrahydrodipicolinate + H2O (R10147, EC 4.3.3.7). Catalysed by 4-hydroxy-tetrahydrodipicolinate synthase: FXF36_03785, FXF36_07965.
4) (2S,4S)-4-Hydroxy-2,3,4,5-tetrahydrodipicolinate <=> 2,3,4,5-Tetrahydrodipicolinate. 2,3,4,5-Tetrahydrodipicolinate + NAD+ + H2O <=> (2S,4S)-4-Hydroxy-2,3,4,5-tetrahydrodipicolinate + NADH + H+ (R04198, EC 1.17.1.8). Catalysed by 4-hydroxy-tetrahydrodipicolinate reductase: FXF36_07135. Alternatively: 2,3,4,5-Tetrahydrodipicolinate + NADP+ + H2O <=> (2S,4S)-4-Hydroxy-2,3,4,5-tetrahydrodipicolinate + NADPH + H+ (R04199, EC 1.17.1.8). Catalysed by 4-hydroxy-tetrahydrodipicolinate reductase: FXF36_07135.
5) 2,3,4,5-Tetrahydrodipicolinate <=> LL-2,6-Diaminoheptanedioate. LL-2,6-Diaminoheptanedioate + 2-Oxoglutarate <=> 2,3,4,5-Tetrahydrodipicolinate + L-Glutamate + H2O (R07613, EC 2.6.1.83). Catalysed by LL-diaminopimelate aminotransferase: FXF36_01845.
6) LL-2,6-Diaminoheptanedioate <=> meso-2,6-Diaminoheptanedioate (R02735, EC 5.1.1.7). Catalysed by diaminopimelate epimerase: FXF36_03795.
7) meso-2,6-Diaminoheptanedioate <=> L-Lysine. meso-2,6-Diaminoheptanedioate <=> L-Lysine + CO2 (R00451, EC 4.1.1.20). Catalysed by diaminopimelate decarboxylase: FXF36_02810, FXF36_03265.

Citrate cycle, first carbon oxidation, oxaloacetate => 2-oxoglutarate (module M00010, complete in this genome)
1) Oxaloacetate + Acetyl-CoA <=> Citrate. Citrate + CoA <=> Acetyl-CoA + H2O + Oxaloacetate (R00351, EC 2.3.3.1). Catalysed by citrate synthase: FXF36_14150.
2) Citrate <=> Isocitrate. Citrate <=> cis-Aconitate + H2O (R01325, EC 4.2.1.3). Catalysed by aconitate hydratase: FXF36_04680. Then: Isocitrate <=> cis-Aconitate + H2O (R01900, EC 4.2.1.3). Catalysed by aconitate hydratase: FXF36_04680. Alternatively: Citrate <=> Isocitrate (R01324, EC 4.2.1.3). Catalysed by aconitate hydratase: FXF36_04680.
3) Isocitrate <=> 2-Oxoglutarate. Isocitrate + NADP+ <=> Oxalosuccinate + NADPH + H+ (R01899, EC 1.1.1.42). Catalysed by isocitrate dehydrogenase: FXF36_12740. Then: Oxalosuccinate <=> 2-Oxoglutarate + CO2 (R00268, EC 1.1.1.42). Catalysed by isocitrate dehydrogenase: FXF36_12740. Alternatively: Isocitrate + NADP+ <=> 2-Oxoglutarate + CO2 + NADPH + H+ (R00267, EC 1.1.1.42). Catalysed by isocitrate dehydrogenase: FXF36_12740.

UDP-MurNAc biosynthesis, Fru-6P => UDP-MurNAc (module M00995, complete in this genome)
1) D-Fructose 6-phosphate <=> D-Glucosamine 6-phosphate. L-Glutamine + D-Fructose 6-phosphate <=> L-Glutamate + D-Glucosamine 6-phosphate (R00768, EC 2.6.1.16). Catalysed by glutamine---fructose-6-phosphate transaminase (isomerizing): glmS (FXF36_14810).
2) D-Glucosamine 6-phosphate <=> alpha-D-Glucosamine 1-phosphate. alpha-D-Glucosamine 1-phosphate <=> D-Glucosamine 6-phosphate (R02060, EC 5.4.2.10). Catalysed by phosphoglucosamine mutase: FXF36_03470.
3) alpha-D-Glucosamine 1-phosphate <=> N-Acetyl-alpha-D-glucosamine 1-phosphate. Acetyl-CoA + alpha-D-Glucosamine 1-phosphate <=> CoA + N-Acetyl-alpha-D-glucosamine 1-phosphate (R05332, EC 2.3.1.157). Catalysed by bifunctional UDP-N-acetylglucosamine pyrophosphorylase / glucosamine-1-phosphate N-acetyltransferase: FXF36_13185.
4) N-Acetyl-alpha-D-glucosamine 1-phosphate <=> UDP-N-acetyl-alpha-D-glucosamine. UTP + N-Acetyl-alpha-D-glucosamine 1-phosphate <=> Diphosphate + UDP-N-acetyl-alpha-D-glucosamine (R00416, EC 2.7.7.23). Catalysed by UDP-N-acetylglucosamine/UDP-N-acetylgalactosamine diphosphorylase: FXF36_02990; bifunctional UDP-N-acetylglucosamine pyrophosphorylase / glucosamine-1-phosphate N-acetyltransferase: FXF36_13185.
5) UDP-N-acetyl-alpha-D-glucosamine <=> UDP-N-acetyl-3-(1-carboxyvinyl)-D-glucosamine. Phosphoenolpyruvate + UDP-N-acetyl-alpha-D-glucosamine <=> UDP-N-acetyl-3-(1-carboxyvinyl)-D-glucosamine + Orthophosphate (R00660, EC 2.5.1.7). Catalysed by UDP-N-acetylglucosamine 1-carboxyvinyltransferase: FXF36_09185.
6) UDP-N-acetyl-3-(1-carboxyvinyl)-D-glucosamine <=> UDP-N-acetylmuramate. UDP-N-acetylmuramate + NAD+ <=> UDP-N-acetyl-3-(1-carboxyvinyl)-D-glucosamine + NADH + H+ (R03191, EC 1.3.1.98). Catalysed by UDP-N-acetylmuramate dehydrogenase: murB (FXF36_07650). Alternatively: UDP-N-acetylmuramate + NADP+ <=> UDP-N-acetyl-3-(1-carboxyvinyl)-D-glucosamine + NADPH + H+ (R03192, EC 1.3.1.98). Catalysed by UDP-N-acetylmuramate dehydrogenase: murB.

Tryptophan biosynthesis, chorismate => tryptophan (module M00023, complete in this genome)
1) Chorismate <=> Anthranilate. Chorismate + Ammonia <=> Anthranilate + Pyruvate + H2O (R00985, EC 4.1.3.27). Catalysed by anthranilate synthase component I: trpE (FXF36_14045); anthranilate synthase component II: FXF36_14040. Alternatively: Chorismate + L-Glutamine <=> Anthranilate + Pyruvate + L-Glutamate (R00986, EC 4.1.3.27). Catalysed by anthranilate synthase component I: trpE; anthranilate synthase component II: FXF36_14040.
2) Anthranilate <=> N-(5-Phospho-D-ribosyl)anthranilate. N-(5-Phospho-D-ribosyl)anthranilate + Diphosphate <=> Anthranilate + 5-Phospho-alpha-D-ribose 1-diphosphate (R01073, EC 2.4.2.18). Catalysed by anthranilate phosphoribosyltransferase: trpD (FXF36_14065).
3) N-(5-Phospho-D-ribosyl)anthranilate <=> 1-(2-Carboxyphenylamino)-1-deoxy-D-ribulose 5-phosphate (R03509, EC 5.3.1.24). Catalysed by phosphoribosylanthranilate isomerase: trpB (FXF36_14055).
4) 1-(2-Carboxyphenylamino)-1-deoxy-D-ribulose 5-phosphate <=> Indoleglycerol phosphate. 1-(2-Carboxyphenylamino)-1-deoxy-D-ribulose 5-phosphate <=> Indoleglycerol phosphate + CO2 + H2O (R03508, EC 4.1.1.48). Catalysed by indole-3-glycerol phosphate synthase: trpC (FXF36_14060).
5) Indoleglycerol phosphate <=> L-Tryptophan. L-Serine + Indoleglycerol phosphate <=> L-Tryptophan + D-Glyceraldehyde 3-phosphate + H2O (R02722, EC 4.2.1.20). Catalysed by tryptophan synthase alpha chain: FXF36_14050; tryptophan synthase beta chain: trpB.

De novo pyrimidine biosynthesis, glutamine (+ PRPP) => UMP (module M00051, complete in this genome)
1) L-Glutamine <=> Carbamoyl phosphate. 2 ATP + L-Glutamine + HCO3- + H2O <=> 2 ADP + Orthophosphate + L-Glutamate + Carbamoyl phosphate (R00575, EC 6.3.5.5). Catalysed by carbamoyl-phosphate synthase large subunit: carB (FXF36_13720); carbamoyl-phosphate synthase small subunit: FXF36_13725.
2) Carbamoyl phosphate <=> N-Carbamoyl-L-aspartate. Carbamoyl phosphate + L-Aspartate <=> Orthophosphate + N-Carbamoyl-L-aspartate (R01397, EC 2.1.3.2). Catalysed by aspartate carbamoyltransferase catalytic subunit: pyrB (FXF36_01685); aspartate carbamoyltransferase regulatory subunit: FXF36_01690.
3) N-Carbamoyl-L-aspartate <=> (S)-Dihydroorotate. (S)-Dihydroorotate + H2O <=> N-Carbamoyl-L-aspartate (R01993, EC 3.5.2.3). Catalysed by dihydroorotase: FXF36_01730.
4) (S)-Dihydroorotate <=> Orotate. (S)-Dihydroorotate + NAD+ <=> Orotate + H+ + NADH (R01869, EC 1.3.1.14). Catalysed by dihydroorotate dehydrogenase electron transfer subunit: FXF36_01720; dihydroorotate dehydrogenase (NAD+) catalytic subunit: FXF36_01715.
5) Orotate + 5-Phospho-alpha-D-ribose 1-diphosphate <=> Orotidine 5'-phosphate. Orotidine 5'-phosphate + Diphosphate <=> Orotate + 5-Phospho-alpha-D-ribose 1-diphosphate (R01870, EC 2.4.2.10). Catalysed by orotate phosphoribosyltransferase: pyrE (FXF36_06260).
6) Orotidine 5'-phosphate <=> UMP. Orotidine 5'-phosphate <=> UMP + CO2 (R00965, EC 4.1.1.23). Catalysed by orotidine-5'-phosphate decarboxylase: pyrF (FXF36_01725).

NAD biosynthesis, aspartate => quinolinate => NAD (module M00115, complete in this genome)
1) L-Aspartate <=> Iminoaspartate. L-Aspartate + Oxygen <=> Iminoaspartate + Hydrogen peroxide (R00481, EC 1.4.3.16). Catalysed by L-aspartate oxidase: FXF36_08275.
2) Iminoaspartate <=> Quinolinate. Quinolinate + 2 H2O + Orthophosphate <=> Iminoaspartate + Glycerone phosphate (R04292, EC 2.5.1.72). Catalysed by quinolinate synthase: nadA (FXF36_08280).
3) Quinolinate <=> Nicotinate D-ribonucleotide. Nicotinate D-ribonucleotide + Diphosphate + CO2 <=> Quinolinate + 5-Phospho-alpha-D-ribose 1-diphosphate (R03348, EC 2.4.2.19). Catalysed by nicotinate-nucleotide pyrophosphorylase (carboxylating): nadC (FXF36_08270).
4) Nicotinate D-ribonucleotide <=> Deamino-NAD+. ATP + Nicotinate D-ribonucleotide <=> Diphosphate + Deamino-NAD+ (R03005, EC 2.7.7.18). Catalysed by nicotinate-nucleotide adenylyltransferase: nadD (FXF36_12410).
5) Deamino-NAD+ <=> NAD+. ATP + Deamino-NAD+ + Ammonia <=> AMP + Diphosphate + NAD+ (R00189, EC 6.3.1.5). Catalysed by NAD+ synthase: nadE (FXF36_08380). Alternatively: ATP + Deamino-NAD+ + L-Glutamine + H2O <=> AMP + Diphosphate + NAD+ + L-Glutamate (R00257, EC 6.3.5.1). Catalysed by NAD+ synthase (glutamine-hydrolysing): FXF36_09835.

Threonine biosynthesis, aspartate => homoserine => threonine (module M00018, complete in this genome)
1) L-Aspartate <=> 4-Phospho-L-aspartate. Reaction R00480 (FXF36_01910), as in step 1 of module M00527.
2) 4-Phospho-L-aspartate <=> L-Aspartate 4-semialdehyde. Reaction R02291 (asd), as in step 2 of module M00527.
3) L-Aspartate 4-semialdehyde <=> L-Homoserine. L-Homoserine + NAD+ <=> L-Aspartate 4-semialdehyde + NADH + H+ (R01773, EC 1.1.1.3). Catalysed by homoserine dehydrogenase: FXF36_07545. Alternatively: L-Homoserine + NADP+ <=> L-Aspartate 4-semialdehyde + NADPH + H+ (R01775, EC 1.1.1.3). Catalysed by homoserine dehydrogenase: FXF36_07545.
4) L-Homoserine <=> O-Phospho-L-homoserine. ATP + L-Homoserine <=> ADP + O-Phospho-L-homoserine (R01771, EC 2.7.1.39). Catalysed by phosphoserine / homoserine phosphotransferase: thrH (FXF36_07540).
5) O-Phospho-L-homoserine <=> L-Threonine. O-Phospho-L-homoserine + H2O <=> L-Threonine + Orthophosphate (R01466, EC 4.2.3.1). Catalysed by threonine synthase: FXF36_14385.

Ornithine biosynthesis, glutamate => ornithine (module M00028, complete in this genome)
1) L-Glutamate <=> N-Acetyl-L-glutamate. Acetyl-CoA + L-Glutamate <=> CoA + N-Acetyl-L-glutamate (R00259, EC 2.3.1.1). Catalysed by glutamate N-acetyltransferase / amino-acid N-acetyltransferase: argJ (FXF36_11450); N-acetylglutamate synthase: FXF36_11445.
2) N-Acetyl-L-glutamate <=> N-Acetyl-L-glutamate 5-phosphate. ATP + N-Acetyl-L-glutamate <=> ADP + N-Acetyl-L-glutamate 5-phosphate (R02649, EC 2.7.2.8). Catalysed by acetylglutamate kinase: argB (FXF36_11455).
3) N-Acetyl-L-glutamate 5-phosphate <=> N-Acetyl-L-glutamate 5-semialdehyde. N-Acetyl-L-glutamate 5-semialdehyde + Orthophosphate + NADP+ <=> N-Acetyl-L-glutamate 5-phosphate + NADPH + H+ (R03443, EC 1.2.1.38). Catalysed by N-acetyl-gamma-glutamyl-phosphate reductase: FXF36_11440.
4) N-Acetyl-L-glutamate 5-semialdehyde <=> N-Acetylornithine. N-Acetylornithine + 2-Oxoglutarate <=> N-Acetyl-L-glutamate 5-semialdehyde + L-Glutamate (R02283, EC 2.6.1.11). Catalysed by acetylornithine/N-succinyldiaminopimelate aminotransferase: FXF36_11460.
5) N-Acetylornithine <=> L-Ornithine. N-Acetylornithine + L-Glutamate <=> L-Ornithine + N-Acetyl-L-glutamate (R02282, EC 2.3.1.35). Catalysed by glutamate N-acetyltransferase / amino-acid N-acetyltransferase: argJ.

Glucuronate degradation, glucuronate => pyruvate + glyceraldehyde-3P (module M00061, complete in this genome)
1) D-Glucuronate <=> D-Fructuronate (R01482, EC 5.3.1.12). Catalysed by glucuronate isomerase: uxaC (FXF36_02605).
2) D-Fructuronate <=> D-Mannonate. D-Mannonate + NAD+ <=> D-Fructuronate + NADH + H+ (R02454, EC 1.1.1.57). Catalysed by fructuronate reductase: FXF36_02610.
3) D-Mannonate <=> 2-Dehydro-3-deoxy-D-gluconate. D-Mannonate <=> 2-Dehydro-3-deoxy-D-gluconate + H2O (R05606, EC 4.2.1.8). Catalysed by mannonate dehydratase: uxuA (FXF36_02615).
4) 2-Dehydro-3-deoxy-D-gluconate <=> 2-Dehydro-3-deoxy-6-phospho-D-gluconate. ATP + 2-Dehydro-3-deoxy-D-gluconate <=> ADP + 2-Dehydro-3-deoxy-6-phospho-D-gluconate (R01541, EC 2.7.1.45). Catalysed by 2-dehydro-3-deoxygluconokinase: FXF36_02600.
5) 2-Dehydro-3-deoxy-6-phospho-D-gluconate <=> Pyruvate + D-Glyceraldehyde 3-phosphate. 2-Dehydro-3-deoxy-6-phospho-D-gluconate <=> D-Glyceraldehyde 3-phosphate + Pyruvate (R05605, EC 4.1.2.14). Catalysed by 2-dehydro-3-deoxyphosphogluconate aldolase / (4S)-4-hydroxy-2-oxoglutarate aldolase: FXF36_02620.

Pentose phosphate pathway, non-oxidative phase, fructose-6P => ribose-5P (module M00007, complete in this genome)
1) D-Fructose 6-phosphate + D-Glyceraldehyde 3-phosphate <=> D-Erythrose 4-phosphate + D-Xylulose 5-phosphate (R01067, EC 2.2.1.1). Catalysed by transketolase: FXF36_09390, FXF36_09395.
2) D-Erythrose 4-phosphate + D-Fructose 6-phosphate <=> Sedoheptulose 7-phosphate + D-Glyceraldehyde 3-phosphate. Sedoheptulose 7-phosphate + D-Glyceraldehyde 3-phosphate <=> D-Erythrose 4-phosphate + D-Fructose 6-phosphate (R08575, EC 2.2.1.2). Catalysed by transaldolase: fsa (FXF36_01825).
3) Sedoheptulose 7-phosphate + D-Glyceraldehyde 3-phosphate <=> D-Ribose 5-phosphate + D-Xylulose 5-phosphate (R01641, EC 2.2.1.1). Catalysed by transketolase: FXF36_09390, FXF36_09395.
4) D-Xylulose 5-phosphate <=> D-Ribulose 5-phosphate. D-Ribulose 5-phosphate <=> D-Xylulose 5-phosphate (R01529, EC 5.1.3.1). Catalysed by ribulose-phosphate 3-epimerase: FXF36_01640, FXF36_09150.
5) D-Ribulose 5-phosphate <=> D-Ribose 5-phosphate. D-Ribose 5-phosphate <=> D-Ribulose 5-phosphate (R01056, EC 5.3.1.6). Catalysed by ribose 5-phosphate isomerase B: rpiB (FXF36_05845), FXF36_06305.

Coenzyme A biosynthesis, pantothenate => CoA (module M00120, complete in this genome)
1) Pantothenate <=> D-4'-Phosphopantothenate. ATP + Pantothenate <=> ADP + D-4'-Phosphopantothenate (R03018, EC 2.7.1.33). Catalysed by type III pantothenate kinase: FXF36_03740.
2) D-4'-Phosphopantothenate <=> (R)-4'-Phosphopantothenoyl-L-cysteine. CTP + D-4'-Phosphopantothenate + L-Cysteine <=> CMP + Diphosphate + (R)-4'-Phosphopantothenoyl-L-cysteine (R04231, EC 6.3.2.5). Catalysed by phosphopantothenoylcysteine decarboxylase / phosphopantothenate---cysteine ligase: coaBC (FXF36_09160).
